Peptidoglycan biosynthesis in Hungatella hathewayi 1 (metagenomic species pangenome msp_0044)
Subsystem of Gut microbiome atlas model msp_0044, a genome-scale metabolic model of Hungatella hathewayi 1 (metagenomic species pangenome msp_0044). It holds 14 reactions.
The model file names no subsystems; reactions are grouped by the subsystem or pathway that their identifiers have in BiGG, VMH, KEGG or MetaCyc, so a group may be only a fragment of its pathway.

1. UDP-N-acetylmuramoyl-L-alanyl-D-glutamate:L-lysine ligase, EC 6.3.2.7
   ATP + L-Lysine + UDP-N-acetylmuramoyl-L-alanyl-D-glutamate => ADP + Phosphate + H+ + UDP-N-acetylmuramoyl-L-alanyl-D-glutamyl-L-lysine  (cytosol)

2. UDP-N-acetylmuramoyl-L-alanyl-D-glutamyl-L-lysine:alanyl-D-alanine, EC 6.3.2.10
   ATP + Ala-Ala + UDP-N-acetylmuramoyl-L-alanyl-D-glutamyl-L-lysine => ADP + Phosphate + H+ + UDP-N-acetylmuramoyl-L-alanyl-D-glutamyl-L-lysyl-D-alanyl-D-alanine  (cytosol)

3. UDP-N-acetylmuramoyl-L-alanyl-D-glutamate:L-lysine ligase, EC 6.3.2.7
   ATP + L-Lysine + UDP-N-acetylmuramoyl-L-alanyl-D-glutamate => ADP + Phosphate + H+ + UDP-N-acetylmuramoyl-L-alanyl-gamma-D-glutamyl-L-lysine  (cytosol)

4. UDP-N-acetylmuramoyl-L-alanyl-D-glutamyl-L-lysine:alanyl-D-alanine, EC 6.3.2.10
   ATP + Ala-Ala + UDP-N-acetylmuramoyl-L-alanyl-gamma-D-glutamyl-L-lysine => ADP + Phosphate + H+ + UDPMurAc(oyl-L-Ala-D-gamma-Glu-L-Lys-D-Ala-D-Ala)  (cytosol)

5. UDPMurAc(oyl-L-Ala-D-gamma-Glu-L-Lys-D-Ala-D-Ala):undecaprenyl-, EC 2.7.8.13
   Undecaprenylphosphate + UDPMurAc(oyl-L-Ala-D-gamma-Glu-L-Lys-D-Ala-D-Ala) <=> UMP + MurAc(oyl-L-Ala-D-gamma-Glu-L-Lys-D-Ala-D-Ala)-diphospho- undecaprenol  (cytosol)

6. UDPMurAc(oyl-L-Ala-D-gamma-Glu-L-Lys-D-Ala-D-Ala):undecaprenyl-, EC 2.7.8.13
   Undecaprenylphosphate + UDP-N-acetylmuramoyl-L-alanyl-D-glutamyl-6-carboxy-L-lysyl-D-alanyl- D-alanine <=> UMP + Undecaprenyl-diphospho-N-acetylmuramoyl-L-alanyl-D-glutamyl-meso-2-6-diaminopimeloyl-D-alanyl-D-alanine  (cytosol)

7. UDP-N-acetylglucosamine-N-acetylmuramyl-(pentapeptide)pyrophosphoryl-undecaprenol N-acetylglucosamine transferase, EC 2.4.1.227
   UDP-N-acetylglucosamine + Undecaprenyl-diphospho-N-acetylmuramoyl-L-alanyl-D-glutamyl-meso-2-6-diaminopimeloyl-D-alanyl-D-alanine <=> UDP + Undecaprenyl-diphospho-N-acetylmuramoyl--N-acetylglucosamine-L-ala-D-glu-meso-2-6-diaminopimeloyl-D-ala-D-ala  (cytosol)

8. UDP-N-acetylglucosamine-N-acetylmuramyl-(pentapeptide)pyrophosphoryl-undecaprenol N-acetylglucosamine transferase, EC 2.4.1.227
   UDP-N-acetylglucosamine + MurAc(oyl-L-Ala-D-gamma-Glu-L-Lys-D-Ala-D-Ala)-diphospho- undecaprenol <=> UDP + Undecaprenyl-diphospho-N-acetylmuramoyl-(N-acetylglucosamine)-L-alanyl-gamma-D-glutamyl-L-lysyl-D-alanyl-D-alanine  (cytosol)

9. Undecaprenyl-diphospho-N-acetylmuramoyl-(N-acetylglucosamine)-, EC 6.3.1.2
   ATP + NH3 + Undecaprenyl-diphospho-N-acetylmuramoyl-(N-acetylglucosamine)-L-alanyl-gamma-D-glutamyl-L-lysyl-D-alanyl-D-alanine => ADP + Phosphate + H+ + Undecaprenyl-diphospho-N-acetylmuramoyl-(N-acetylglucosamine)-L-alanyl-D-isoglutaminyl-L-lysyl-D-alanyl-D-alanine  (cytosol)

10. ATP:undecaprenol phosphotransferase, EC 2.7.1.66
   ATP + Undecaprenol => ADP + Undecaprenylphosphate  (cytosol)

11. Undecaprenyl-diphosphate phosphohydrolase, EC 3.6.1.27
   H2O + Bactoprenyl diphosphate => Phosphate + H+ + Undecaprenylphosphate  (cytosol)

12. glycyl-tRNA:undecaprenyl-diphospho-N-acetylmuramoyl-(N-acetylglucosamine)-L-alanyl-D-isoglutaminyl-L-lysyl-(glycyl)-D-alanyl-D-alanine glycyltransferase, EC 2.3.2.-
   2 Glycyl-tRNA(Gly) + Und-PP-MurNAc-(GlcNAc)-L-Ala-D-isoglutaminyl-L-Lys-(Gly)-D-Ala-D-Ala <=> 2 tRNA(Gly) + Und-PP-MurNAc-(GlcNAc)-L-Ala-D-isoglutaminyl-L-Lys-(Gly)3-D-Ala-D-Ala  (cytosol)

13. glycyl-tRNA:undecaprenyl-diphospho-N-acetylmuramoyl-(N-acetylglucosamine)-L-alanyl-D-isoglutaminyl-L-lysyl-(glycyl)3-D-alanyl-D-alanine glycyltransferase, EC 2.3.2.-
   2 Glycyl-tRNA(Gly) + Und-PP-MurNAc-(GlcNAc)-L-Ala-D-isoglutaminyl-L-Lys-(Gly)3-D-Ala-D-Ala <=> Undecaprenyl-diphospho-N-acetylmuramoyl-(N-acetylglucosamine)-L- alanyl-D-isoglutaminyl-L-lysyl-(glycyl)5-D-alanyl-D-alanine + 2 tRNA(Gly)  (cytosol)

14. L-alanyl-tRNA:undecaprenyl-diphospho-N-acetylmuramoyl-(N-acetylglucosamine)-L-alanyl-gamma-D-glutamyl-L-lysyl-(L-alanyl)-D-alanyl-D-alanine alanyltransferase, EC 2.3.2.-
   L-Alanyl-tRNA + Undecaprenyl-diphospho-N-acetylmuramoyl-(N-acetylglucosamine)-L-alanyl-gamma-D-glutamyl-L-lysyl-(L-alanyl)-D-alanyl-D-alanine <=> tRNA(Ala) + Undecaprenyl-diphospho-N-acetylmuramoyl-(N-acetylglucosamine)-L-alanyl-gamma-D-glutamyl-L-lysyl-(L-alanyl-L-alanyl)-D-alanyl-D-alanine  (cytosol)